One subsystem of Path2Models BMID000000140818, a genome-scale metabolic model of Bacillus cereus (strain Q1): 5 reactions and 13 genes.
The model assigns no subsystems; reactions are grouped by the KEGG pathway of their KEGG reaction, so a group may be only a fragment of its pathway. Arrows are two-way because the pipeline did not curate directions.

1. L-Alanine:NAD+ oxidoreductase (deaminating), EC 1.4.1.1
   H2O + L-alanine zwitterion + NAD(+) <=> H(+) + NADH(2-) + NH4(+) + pyruvate  (intracellular)
   Genes: BCQ_0658 or BCQ_4431 or MetaCyc_GJ7M_646_MONOMER or MetaCyc_GJ7M_4419_MONOMER

2. L-glutamate:NAD+ oxidoreductase (deaminating), EC 1.4.1.2, 1.4.1.3, 1.4.1.4
   H2O + NAD(+) + L-glutamate <=> H(+) + NADH(2-) + NH4(+) + 2-oxoglutarate  (intracellular)
   Genes: BCQ_1560 or BCQ_0558 or BCQ_1614 or MetaCyc_GJ7M_1547_MONOMER

3. acetyl-CoA:phosphate acetyltransferase, EC 2.3.1.8
   CoA + acetyl phosphate(2-) <=> acetyl-CoA(4-) + phosphate  (intracellular)
   Genes: BCQ_5228 or MetaCyc_GJ7M_5215_MONOMER

4. ATP:acetate phosphotransferase, EC 2.7.2.1, 2.7.2.15
   acetyl phosphate(2-) + ADP <=> acetate + ATP  (intracellular)
   Genes: BCQ_4453 or MetaCyc_GJ7M_4441_MONOMER

5. L-Cysteine:oxygen oxidoreductase, EC 1.13.11.20
   H(+) + 3-sulfino-L-alanine <=> dioxygen + L-cysteine zwitterion  (intracellular)
   Genes: MetaCyc_GJ7M_2486_MONOMER

Genes: BCQ_0658, BCQ_4431, MetaCyc_GJ7M_646_MONOMER, MetaCyc_GJ7M_4419_MONOMER, BCQ_1560, BCQ_0558, BCQ_1614, MetaCyc_GJ7M_1547_MONOMER, BCQ_5228, MetaCyc_GJ7M_5215_MONOMER, BCQ_4453, MetaCyc_GJ7M_4441_MONOMER, MetaCyc_GJ7M_2486_MONOMER

Subsystem: Taurine and hypotaurine metabolism